One subsystem of Path2Models BMID000000141347, a genome-scale metabolic model of Idiomarina loihiensis (strain ATCC BAA-735 / DSM 15497 / L2-TR): 25 reactions and 16 genes.
The model assigns no subsystems; reactions are grouped by the KEGG pathway of their KEGG reaction, so a group may be only a fragment of its pathway. Arrows are two-way because the pipeline did not curate directions.

1. 5,10-Methylenetetrahydrofolate:dUMP C-methyltransferase, EC 2.1.1.45
   (6R)-5,10-methylenetetrahydrofolate + dUMP <-> dTMP + dihydrofolate(2-)  (intracellular)
   Genes: IL_RS02575 [IL0507] or MetaCyc_GI0U_508_MONOMER

2. 5,6,7,8-tetrahydrofolate:NAD+ oxidoreductase, EC 1.5.1.3
   H(+) + NADH(2-) + dihydrofolate(2-) <-> (6S)-5,6,7,8-tetrahydrofolate + NAD(+)  (intracellular)
   Genes: folA [IL0478] or IL_RS07840 [IL1531]

3. dihydrofolate:NAD+ oxidoreductase, EC 1.5.1.3
   H(+) + NADH(2-) + folate <-> dihydrofolate(2-) + NAD(+)  (intracellular)
   Genes: folA [IL0478]

4. 5,6,7,8-tetrahydrofolate:NADP+ oxidoreductase, EC 1.5.1.3
   H(+) + dihydrofolate(2-) + NADPH <-> NADP(+) + (6S)-5,6,7,8-tetrahydrofolate  (intracellular)
   Genes: folA [IL0478] or IL_RS07840 [IL1531] or MetaCyc_GI0U_480_MONOMER

5. dihydrofolate:NADP+ oxidoreductase, EC 1.5.1.3
   H(+) + NADPH + folate <-> dihydrofolate(2-) + NADP(+)  (intracellular)
   Genes: folA [IL0478]

6. 5,10-methylenetetrahydrofolate:NADP+ oxidoreductase, EC 1.5.1.5
   (6R)-5,10-methylenetetrahydrofolate + NADP(+) <-> (6R)-5,10-methenyltetrahydrofolate + NADPH  (intracellular)
   Genes: folD [IL1008] or MetaCyc_GI0U_1011_MONOMER

7. R04326, EC 2.1.2.2
   H2O + N(1)-(5-phospho-D-ribosyl)glycinamide(1-) + (6R)-5,10-methenyltetrahydrofolate <-> 2 H(+) + N(2)-formyl-N(1)-(5-phospho-D-ribosyl)glycinamide(2-) + (6S)-5,6,7,8-tetrahydrofolate  (intracellular)
   Genes: purN [IL1662]

8. 10-Formyltetrahydrofolate:5'-phosphoribosylglycinamide formyltransferase, EC 2.1.2.2
   H(+) + N(2)-formyl-N(1)-(5-phospho-D-ribosyl)glycinamide(2-) + (6S)-5,6,7,8-tetrahydrofolate <-> 10-formyltetrahydrofolate(2-) + N(1)-(5-phospho-D-ribosyl)glycinamide(1-)  (intracellular)
   Genes: purN [IL1662] or purH [IL2290] or MetaCyc_MONOMERI0U_41

9. 10-Formyltetrahydrofolate:5'-phosphoribosyl-5-amino-4-imidazolecarboxamide formyltransferase, EC 2.1.2.3
   10-formyltetrahydrofolate(2-) + 5-amino-1-(5-phospho-D-ribosyl)imidazole-4-carboxamide(2-) <-> 5-formamido-1-(5-phospho-D-ribosyl)imidazole-4-carboxamide(2-) + (6S)-5,6,7,8-tetrahydrofolate  (intracellular)
   Genes: purH [IL2290] or purN [IL1662]

10. 5,10-Methylenetetrahydrofolate:glycine hydroxymethyltransferase, EC 2.1.2.1
   (6R)-5,10-methylenetetrahydrofolate + H2O + glycine <-> L-serine + (6S)-5,6,7,8-tetrahydrofolate  (intracellular)
   Genes: glyA [IL1872] or gcvT [IL2094] or MetaCyc_GI0U_1882_MONOMER or MetaCyc_GI0U_2554_MONOMER

11. S-aminomethyldihydrolipoylprotein:(6S)-tetrahydrofolate aminomethyltransferase (ammonia-forming), EC 2.1.2.10
   NH4(+) + dihydrolipoylprotein + (6R)-5,10-methylenetetrahydrofolate <-> (6S)-5,6,7,8-tetrahydrofolate + S(8)-aminomethyldihydrolipoylprotein  (intracellular)
   Genes: gcvT [IL2094] or glyA [IL1872]

12. 10-Formyltetrahydrofolate:L-methionyl-tRNA N-formyltransferase, EC 2.1.2.9
   (6S)-5,6,7,8-tetrahydrofolate + N-formylmethionyl-tRNA(fMet) <-> 10-formyltetrahydrofolate(2-) + Met-tRNA(Met)  (intracellular)
   Genes: fmt [IL0017]

13. 5,10-Methenyltetrahydrofolate 5-hydrolase (decyclizing), EC 3.5.4.9, 6.3.4.3
   H2O + (6R)-5,10-methenyltetrahydrofolate <-> H(+) + 10-formyltetrahydrofolate(2-)  (intracellular)
   Genes: folD [IL1008] or MetaCyc_GI0U_1011_MONOMER

14. Formate:tetrahydrofolate ligase (ADP-forming), EC 3.5.4.9, 6.3.4.3
   ATP + formate + (6S)-5,6,7,8-tetrahydrofolate <-> 10-formyltetrahydrofolate(2-) + ADP + phosphate  (intracellular)
   Genes: purN [IL1662] or purH [IL2290]

15. 10-Formyltetrahydrofolate amidohydrolase, EC 3.5.1.10
   H2O + 10-formyltetrahydrofolate(2-) <-> H(+) + formate + (6S)-5,6,7,8-tetrahydrofolate  (intracellular)

16. 5,6,7,8-tetrahydrofolate:NAD+ oxidoreductase, EC 1.5.1.3
   2 H(+) + 2 NADH(2-) + folate <-> (6S)-5,6,7,8-tetrahydrofolate + 2 NAD(+)  (intracellular)
   Genes: folA [IL0478]

17. 5,10-methylenetetrahydrofolate:NAD+ oxidoreductase, EC 1.5.1.15, 1.5.1.5
   (6R)-5,10-methylenetetrahydrofolate + NAD(+) <-> NADH(2-) + (6R)-5,10-methenyltetrahydrofolate  (intracellular)
   Genes: folD [IL1008]

18. 5-Formyltetrahydrofolate cyclo-ligase (ADP-forming), EC 6.3.3.2
   H(+) + ATP + 5-Formyltetrahydrofolate <-> H(+) + (6R)-5,10-methenyltetrahydrofolate + ADP + phosphate  (intracellular)
   Genes: IL_RS10800 [IL2102]

19. S-Aminomethyldihydrolipoylprotein:(6S)-tetrahydrofolate aminomethyltransferase (ammonia-forming), EC 2.1.2.10
   H2O + (6R)-5,10-methenyltetrahydrofolate <-> H(+) + 5-Formyltetrahydrofolate  (intracellular)
   Genes: gcvT [IL2094]

20. 5-methyltetrahydrofolate:NAD+ oxidoreductase, EC 1.5.1.20
   H(+) + NADH(2-) + (6R)-5,10-methylenetetrahydrofolate <-> 5-methyltetrahydrofolate(2-) + NAD(+)  (intracellular)

21. Trimethylsulfonium:tetrahydrofolate N-methyltransferase, EC 2.1.1.19
   H(+) + 5-methyltetrahydrofolate(2-) + dimethyl sulfide <-> trimethylsulfonium + (6S)-5,6,7,8-tetrahydrofolate  (intracellular)

22. 5,6,7,8-tetrahydrofolate:NADP+ oxidoreductase, EC 1.5.1.3
   2 H(+) + 2 NADPH + folate <-> 2 NADP(+) + (6S)-5,6,7,8-tetrahydrofolate  (intracellular)
   Genes: folA [IL0478]

23. 5,10-Methylenetetrahydrofolate:D-alanine 2-hydroxymethyltransferase, EC 2.1.2.7
   D-alanine zwitterion + (6R)-5,10-methylenetetrahydrofolate + H2O <-> 2-methylserine zwitterion + (6S)-5,6,7,8-tetrahydrofolate  (intracellular)
   Genes: glyA [IL1872] or gcvT [IL2094]

24. 5-Methyltetrahydrofolate:L-homocysteine S-methyltransferase, EC 2.1.1.13, 2.1.1.14
   L-methionine zwitterion + (6S)-5,6,7,8-tetrahydrofolate <-> homocysteine zwitterion + 5-methyltetrahydrofolate(2-)  (intracellular)

25. 5-methyltetrahydrofolate:ferredoxin oxidoreductase, EC 1.5.7.1
   2 H(+) + 2 reduced ferredoxin + (6R)-5,10-methylenetetrahydrofolate <-> 2 oxidized ferredoxin + 5-methyltetrahydrofolate(2-)  (intracellular)

Subsystem: One carbon pool by folate